A KEGG organism pathway
Organism: Phoenix dactylifera (date palm) (Eukaryotes > Plants > Monocots > Palm family) (part 2 of 14)
Genes are placed on KEGG's reference pathway by orthology. The organism may not use every step.

[Reaction sequence 5]
1) Dolichyl phosphate <=> N-Acetyl-D-glucosaminyldiphosphodolichol. UDP-N-acetyl-alpha-D-glucosamine + Dolichyl phosphate <=> UMP + N-Acetyl-D-glucosaminyldiphosphodolichol (R05969, EC 2.7.8.15). Catalysed by UDP-N-acetylglucosamine--dolichyl-phosphate N-acetylglucosaminephosphotransferase: GPT (103696999).
2) N-Acetyl-D-glucosaminyldiphosphodolichol <=> N,N'-Chitobiosyldiphosphodolichol. UDP-N-acetyl-D-glucosamine + N-Acetyl-D-glucosaminyldiphosphodolichol <=> UDP + N,N'-Chitobiosyldiphosphodolichol (R05970, EC 2.4.1.141). Catalysed by beta-1,4-N-acetylglucosaminyltransferase: 103699428, 120111843; beta-1,4-N-acetylglucosaminyltransferase: 103722562.
3) N,N'-Chitobiosyldiphosphodolichol <=> (GlcNAc)2 (Man)1 (PP-Dol)1. GDP-D-mannose + N,N'-Chitobiosyldiphosphodolichol <=> GDP + G00003 (R05972, EC 2.4.1.142). Catalysed by beta-1,4-mannosyltransferase: 103711321, 120106571.
4) (GlcNAc)2 (Man)1 (PP-Dol)1 <=> (GlcNAc)2 (Man)2 (PP-Dol)1. GDP-D-mannose + G00003 <=> GDP + G00004 (R05973, EC 2.4.1.132). Catalysed by alpha-1,3/alpha-1,6-mannosyltransferase: 103696780.
5) (GlcNAc)2 (Man)2 (PP-Dol)1 <=> (GlcNAc)2 (Man)3 (PP-Dol)1. GDP-D-mannose + G00004 <=> GDP + G00005 (R06238, EC 2.4.1.257). Catalysed by alpha-1,3/alpha-1,6-mannosyltransferase: 103696780.
6) (GlcNAc)2 (Man)3 (PP-Dol)1 <=> (GlcNAc)2 (Man)4 (PP-Dol)1. G00005 + GDP-D-mannose <=> G10526 + GDP (R06127, EC 2.4.1.131). Catalysed by alpha-1,2-mannosyltransferase: LEW3 (103704436).
7) (GlcNAc)2 (Man)4 (PP-Dol)1 <=> (GlcNAc)2 (Man)5 (PP-Dol)1. G10526 + GDP-D-mannose <=> G00006 + GDP (R06128, EC 2.4.1.131). Catalysed by alpha-1,2-mannosyltransferase: LEW3.
8) (GlcNAc)2 (Man)5 (PP-Dol)1 <=> (GlcNAc)2 (Man)6 (PP-Dol)1. Dolichyl phosphate D-mannose + G00006 <=> Dolichyl phosphate + G10595 (R06258, EC 2.4.1.258). Catalysed by alpha-1,3-mannosyltransferase: ALG3 (103712729), 120106333.
9) (GlcNAc)2 (Man)6 (PP-Dol)1 <=> (GlcNAc)2 (Man)7 (PP-Dol)1. Dolichyl phosphate D-mannose + G10595 <=> Dolichyl phosphate + G10596 (R06259, EC 2.4.1.259). Catalysed by alpha-1,2-mannosyltransferase: EBS3 (103723054).
10) (GlcNAc)2 (Man)7 (PP-Dol)1 <=> (GlcNAc)2 (Man)8 (PP-Dol)1. Dolichyl phosphate D-mannose + G10596 <=> Dolichyl phosphate + G10597 (R06260, EC 2.4.1.260). Catalysed by alpha-1,6-mannosyltransferase: ALG12 (103704603).
11) (GlcNAc)2 (Man)8 (PP-Dol)1 <=> (GlcNAc)2 (Man)9 (PP-Dol)1. Dolichyl phosphate D-mannose + G10597 <=> Dolichyl phosphate + G00007 (R06261, EC 2.4.1.261). Catalysed by alpha-1,2-mannosyltransferase: EBS3.
12) From the substrate of step 1: Dolichyl phosphate <=> Dolichyl beta-D-glucosyl phosphate. UDP-glucose + Dolichyl phosphate <=> UDP + Dolichyl beta-D-glucosyl phosphate (R01005, EC 2.4.1.117). Catalysed by dolichyl-phosphate beta-glucosyltransferase: 103696857, 103716495.
13) Dolichyl beta-D-glucosyl phosphate + (GlcNAc)2 (Man)9 (PP-Dol)1 <=> (Glc)1 (GlcNAc)2 (Man)9 (PP-Dol)1. Dolichyl D-glucosyl phosphate + G00007 <=> Dolichyl phosphate + G10598 (R06262, EC 2.4.1.267). Catalysed by alpha-1,3-glucosyltransferase: 103709695.
14) (Glc)1 (GlcNAc)2 (Man)9 (PP-Dol)1 <=> (Glc)2 (GlcNAc)2 (Man)9 (PP-Dol)1. Dolichyl D-glucosyl phosphate + G10598 <=> Dolichyl phosphate + G10599 (R06263, EC 2.4.1.265). Catalysed by alpha-1,3-glucosyltransferase: 103710756.
15) (Glc)2 (GlcNAc)2 (Man)9 (PP-Dol)1 <=> (Glc)3 (GlcNAc)2 (Man)9 (PP-Dol)1. Dolichyl D-glucosyl phosphate + G10599 <=> Dolichyl phosphate + G00008 (R06264, EC 2.4.1.256). Catalysed by alpha-1,2-glucosyltransferase: ALG10 (103708230).

[Reaction sequence 6]
1) CO2 + D-Ribulose 1,5-bisphosphate <=> 3-Phospho-D-glycerate. D-Ribulose 1,5-bisphosphate + CO2 + H2O <=> 2 3-Phospho-D-glycerate (R00024, EC 4.1.1.39). Catalysed by ribulose-bisphosphate carboxylase large chain: rbcL (8890518); ribulose-bisphosphate carboxylase small chain: 103712908, 103717112, 103719573.
2) 3-Phospho-D-glycerate <=> 3-Phospho-D-glyceroyl phosphate. ATP + 3-Phospho-D-glycerate <=> ADP + 3-Phospho-D-glyceroyl phosphate (R01512, EC 2.7.2.3). Catalysed by phosphoglycerate kinase: 103696938, 103704546, 103713177, 103718791, 103721309, 120104000.
3) 3-Phospho-D-glyceroyl phosphate <=> D-Glyceraldehyde 3-phosphate. D-Glyceraldehyde 3-phosphate + Orthophosphate + NAD+ <=> 3-Phospho-D-glyceroyl phosphate + NADH + H+ (R01061, EC 1.2.1.12). Catalysed by glyceraldehyde 3-phosphate dehydrogenase (phosphorylating): 103696512, GAPCP-2 (103699007), 103699110, 103711177, 103714477, 103715181, 103715182, 103721255. Alternatively: D-Glyceraldehyde 3-phosphate + Orthophosphate + NADP+ <=> 3-Phospho-D-glyceroyl phosphate + NADPH + H+ (R01063, EC 1.2.1.13). Catalysed by glyceraldehyde-3-phosphate dehydrogenase (NADP+) (phosphorylating): GAPB (103704929), 103712351.
4) D-Glyceraldehyde 3-phosphate <=> Glycerone phosphate (R01015, EC 5.3.1.1). Catalysed by triosephosphate isomerase (TIM): 103703497, 103706349, 103714060, 103716485, 103721989.
5) D-Glyceraldehyde 3-phosphate + Glycerone phosphate <=> D-Fructose 1,6-bisphosphate. D-Fructose 1,6-bisphosphate <=> Glycerone phosphate + D-Glyceraldehyde 3-phosphate (R01068, EC 4.1.2.13). Catalysed by fructose-bisphosphate aldolase, class I: 103695602, 103701278, 103702365, 103703210, 103712472, 103714462, 108511071, 120107693, 120107808.
6) D-Fructose 1,6-bisphosphate <=> D-Fructose 6-phosphate. D-Fructose 1,6-bisphosphate + H2O <=> D-Fructose 6-phosphate + Orthophosphate (R00762, EC 3.1.3.11). Catalysed by fructose-1,6-bisphosphatase I: 103704352, 103710102, 103718756, HCEF1 (103722531).
7) D-Fructose 6-phosphate + D-Glyceraldehyde 3-phosphate <=> D-Erythrose 4-phosphate + D-Xylulose 5-phosphate (R01067, EC 2.2.1.1). Catalysed by transketolase: 103717394, 103719448, 103723776, 120108539.
8) D-Erythrose 4-phosphate + Glycerone phosphate <=> Sedoheptulose 1,7-bisphosphate. Sedoheptulose 1,7-bisphosphate <=> Glycerone phosphate + D-Erythrose 4-phosphate (R01829, EC 4.1.2.13). Catalysed by fructose-bisphosphate aldolase, class I: 103695602, 103701278, 103702365, 103703210, 103712472, 103714462, 108511071, 120107693, 120107808.
9) From the product of step 7: D-Erythrose 4-phosphate + D-Fructose 6-phosphate <=> Sedoheptulose 7-phosphate + D-Glyceraldehyde 3-phosphate. Sedoheptulose 7-phosphate + D-Glyceraldehyde 3-phosphate <=> D-Erythrose 4-phosphate + D-Fructose 6-phosphate (R08575, EC 2.2.1.2). Catalysed by transaldolase: 103696573, 103696994, 103697961, 103698171, 103705163, 103710713, 120111378.
10) From the product of step 8: Sedoheptulose 1,7-bisphosphate <=> Sedoheptulose 7-phosphate. Sedoheptulose 1,7-bisphosphate + H2O <=> Sedoheptulose 7-phosphate + Orthophosphate (R01845, EC 3.1.3.37). Catalysed by sedoheptulose-bisphosphatase: 103695496, 103704063, 120108850.
11) Sedoheptulose 7-phosphate + D-Glyceraldehyde 3-phosphate <=> D-Ribose 5-phosphate + D-Xylulose 5-phosphate (R01641, EC 2.2.1.1). Catalysed by transketolase: 103717394, 103719448, 103723776, 120108539.
12) D-Ribose 5-phosphate <=> D-Ribulose 5-phosphate (R01056, EC 5.3.1.6). Catalysed by ribose 5-phosphate isomerase A: EMB3119 (103713371), 103716826, 103719009, 103719901, 103721353.
13) From the product of step 11: D-Xylulose 5-phosphate <=> D-Ribulose 5-phosphate. D-Ribulose 5-phosphate <=> D-Xylulose 5-phosphate (R01529, EC 5.1.3.1). Catalysed by ribulose-phosphate 3-epimerase: RPE (103700230), 103710577.
14) D-Ribulose 5-phosphate <=> D-Ribulose 1,5-bisphosphate. ATP + D-Ribulose 5-phosphate <=> ADP + D-Ribulose 1,5-bisphosphate (R01523, EC 2.7.1.19). Catalysed by phosphoribulokinase: PRK (103706299), 103720990, 103723861, 120110784.

[Reaction sequence 7 (genes listed for only part of it)]
1) L-Phenylalanine <=> trans-Cinnamate. L-Phenylalanine <=> trans-Cinnamate + Ammonia (R00697, EC 4.3.1.24). Catalysed by phenylalanine ammonia-lyase: 103703950, 103708643, 103708669, 103718264.
2) trans-Cinnamate <=> 4-Coumarate. trans-Cinnamate + [Reduced NADPH---hemoprotein reductase] + Oxygen <=> 4-Coumarate + [Oxidized NADPH---hemoprotein reductase] + H2O (R02253, EC 1.14.14.91). Catalysed by trans-cinnamate 4-monooxygenase: 103702142, 103702256, 103706246, 103708914, 103713131, 103722165, 120110174.
3) New starting compound: L-Tyrosine <=> 4-Coumarate. Reaction R00737. No gene is listed for this step.
4) 4-Coumarate <=> p-Coumaroyl-CoA. ATP + 4-Coumarate + CoA <=> AMP + Diphosphate + p-Coumaroyl-CoA (R01616, EC 6.2.1.12). Catalysed by 4-coumarate--CoA ligase: 103701563, 103705686, 103707092, 103708041, 103717120, 103718393, 103719869, 103720770, ACOS5 (103720909).
5) p-Coumaroyl-CoA <=> 4-Hydroxycinnamyl aldehyde. 4-Hydroxycinnamyl aldehyde + CoA + NADP+ <=> p-Coumaroyl-CoA + NADPH + H+ (R01615, EC 1.2.1.44). Catalysed by cinnamoyl-CoA reductase: 103702969, 103710428, 103714248, 120107841.
6) 4-Hydroxycinnamyl aldehyde <=> 4-Coumaryl alcohol. 4-Hydroxycinnamyl aldehyde + NADPH + H+ <=> 4-Coumaryl alcohol + NADP+ (R07437, EC 1.1.1.195). Catalysed by cinnamyl-alcohol dehydrogenase: 103699862, 103702778, 103703526, 103711965, 103712140, 103719585, 103719587, 103719588, 120112341.
7) From the product of step 4: p-Coumaroyl-CoA <=> 4-Coumaroylshikimate. p-Coumaroyl-CoA + Shikimate <=> CoA + 4-Coumaroylshikimate (R02416, EC 2.3.1.133). Catalysed by shikimate O-hydroxycinnamoyltransferase: 103697376, 103697378, 103699039, 103707445, HCT (103707448), 103710206, 103712513, GLC (103716242).
8) 4-Coumaroylshikimate <=> 5-O-Caffeoylshikimic acid. 4-Coumaroylshikimate + [Reduced NADPH---hemoprotein reductase] + Oxygen <=> 5-O-Caffeoylshikimic acid + [Oxidized NADPH---hemoprotein reductase] + H2O (R06582, EC 1.14.14.96). Catalysed by 5-O-(4-coumaroyl)-D-quinate 3'-monooxygenase: 103705056, 103706282.
9) 5-O-Caffeoylshikimic acid <=> Caffeoyl-CoA. 5-O-Caffeoylshikimic acid + CoA <=> Caffeoyl-CoA + Shikimate (R07433, EC 2.3.1.133). Catalysed by shikimate O-hydroxycinnamoyltransferase: 103697376, 103697378, 103699039, 103707445, HCT, 103710206, 103712513, GLC.
10) Caffeoyl-CoA <=> Feruloyl-CoA. S-Adenosyl-L-methionine + Caffeoyl-CoA <=> S-Adenosyl-L-homocysteine + Feruloyl-CoA (R01942, EC 2.1.1.104). Catalysed by caffeoyl-CoA O-methyltransferase: 103701551, 103701552, 103710057, 103713767, 103722553, 120107377, 120107378, 120113086.
11) Feruloyl-CoA <=> Coniferyl aldehyde. Coniferyl aldehyde + CoA + NADP+ <=> Feruloyl-CoA + NADPH + H+ (R02193, EC 1.2.1.44). Catalysed by cinnamoyl-CoA reductase: 103702969, 103710428, 103714248, 120107841.
12) Coniferyl aldehyde <=> Coniferyl alcohol. Coniferyl alcohol + NADP+ <=> Coniferyl aldehyde + NADPH + H+ (R02593, EC 1.1.1.195). Catalysed by cinnamyl-alcohol dehydrogenase: 103699862, 103702778, 103703526, 103711965, 103712140, 103719585, 103719587, 103719588, 120112341.
13) From the product of step 11: Coniferyl aldehyde <=> 5-Hydroxyconiferaldehyde. Coniferyl aldehyde + NADPH + H+ + Oxygen <=> 5-Hydroxyconiferaldehyde + NADP+ + H2O (R06572, EC 1.14.13.-). Catalysed by ferulate-5-hydroxylase: 103708486, 103712196.
14) 5-Hydroxyconiferaldehyde <=> Sinapoyl aldehyde. 5-Hydroxyconiferaldehyde + S-Adenosyl-L-methionine <=> Sinapoyl aldehyde + S-Adenosyl-L-homocysteine (R06576, EC 2.1.1.68). Catalysed by caffeic acid 3-O-methyltransferase / acetylserotonin O-methyltransferase / flavone 3'-O-methyltransferase: 103696092, OMT1 (103706414), 103716997.
15) Sinapoyl aldehyde <=> Sinapyl alcohol. Sinapyl alcohol + NADP+ <=> Sinapoyl aldehyde + NADPH + H+ (R03918, EC 1.1.1.195). Catalysed by cinnamyl-alcohol dehydrogenase: 103699862, 103702778, 103703526, 103711965, 103712140, 103719585, 103719587, 103719588, 120112341.

[Reaction sequence 8]
1) Phytyl diphosphate + Homogentisate <=> 2-Methyl-6-phytylquinol. Phytyl diphosphate + Homogentisate <=> 2-Methyl-6-phytylquinol + Diphosphate + CO2 (R07500, EC 2.5.1.115). Catalysed by homogentisate phytyltransferase / homogentisate geranylgeranyltransferase: 103696389, 103707082.
2) 2-Methyl-6-phytylquinol <=> 2,3-Dimethyl-5-phytylquinol. 2-Methyl-6-phytylquinol + S-Adenosyl-L-methionine <=> 2,3-Dimethyl-5-phytylquinol + S-Adenosyl-L-homocysteine (R07501, EC 2.1.1.295). Catalysed by MPBQ/MSBQ methyltransferase: APG1 (103716169).
3) 2,3-Dimethyl-5-phytylquinol <=> gamma-Tocopherol (R07502, EC 5.5.1.24). Catalysed by tocopherol cyclase: VTE1 (103702550).
4) gamma-Tocopherol <=> alpha-Tocopherol. S-Adenosyl-L-methionine + gamma-Tocopherol <=> S-Adenosyl-L-homocysteine + alpha-Tocopherol (R07236, EC 2.1.1.95). Catalysed by tocopherol O-methyltransferase: G-TMT (103716652).
5) From the product of step 1: 2-Methyl-6-phytylquinol <=> delta-Tocopherol (R07503, EC 5.5.1.24). Catalysed by tocopherol cyclase: VTE1.
6) delta-Tocopherol <=> beta-Tocopherol. delta-Tocopherol + S-Adenosyl-L-methionine <=> beta-Tocopherol + S-Adenosyl-L-homocysteine (R07504, EC 2.1.1.95). Catalysed by tocopherol O-methyltransferase: G-TMT.
7) From the substrate of step 1: Geranylgeranyl diphosphate + Homogentisate <=> 6-Geranylgeranyl-2-methylbenzene-1,4-diol. Geranylgeranyl diphosphate + Homogentisate <=> Diphosphate + 6-Geranylgeranyl-2-methylbenzene-1,4-diol + CO2 (R10708, EC 2.5.1.116). Catalysed by homogentisate phytyltransferase / homogentisate geranylgeranyltransferase: 103696389, 103707082.
8) 6-Geranylgeranyl-2-methylbenzene-1,4-diol <=> 6-Geranylgeranyl-2,3-dimethylbenzene-1,4-diol. S-Adenosyl-L-methionine + 6-Geranylgeranyl-2-methylbenzene-1,4-diol <=> S-Adenosyl-L-homocysteine + 6-Geranylgeranyl-2,3-dimethylbenzene-1,4-diol (R10710, EC 2.1.1.295). Catalysed by MPBQ/MSBQ methyltransferase: APG1.
9) 6-Geranylgeranyl-2,3-dimethylbenzene-1,4-diol <=> gamma-Tocotrienol. gamma-Tocotrienol <=> 6-Geranylgeranyl-2,3-dimethylbenzene-1,4-diol (R10624, EC 5.5.1.24). Catalysed by tocopherol cyclase: VTE1.
10) gamma-Tocotrienol <=> alpha-Tocotrienol. S-Adenosyl-L-methionine + gamma-Tocotrienol <=> S-Adenosyl-L-homocysteine + alpha-Tocotrienol (R10491, EC 2.1.1.95). Catalysed by tocopherol O-methyltransferase: G-TMT.
11) From the product of step 7: 6-Geranylgeranyl-2-methylbenzene-1,4-diol <=> delta-Tocotrienol. delta-Tocotrienol <=> 6-Geranylgeranyl-2-methylbenzene-1,4-diol (R10623, EC 5.5.1.24). Catalysed by tocopherol cyclase: VTE1.
12) delta-Tocotrienol <=> beta-Tocotrienol. S-Adenosyl-L-methionine + delta-Tocotrienol <=> S-Adenosyl-L-homocysteine + beta-Tocotrienol (R10492, EC 2.1.1.95). Catalysed by tocopherol O-methyltransferase: G-TMT.

[Reaction sequence 9 (genes listed for only part of it)]
1) GTP <=> Formamidopyrimidine nucleoside triphosphate. GTP + H2O <=> Formamidopyrimidine nucleoside triphosphate (R00428, EC 3.5.4.16). Catalysed by GTP cyclohydrolase IA: 103709440, 103710615.
2) Formamidopyrimidine nucleoside triphosphate <=> 2,5-Diaminopyrimidine nucleoside triphosphate. Formamidopyrimidine nucleoside triphosphate + H2O <=> 2,5-Diaminopyrimidine nucleoside triphosphate + Formate (R05046, EC 3.5.4.16). Catalysed by GTP cyclohydrolase IA: 103709440, 103710615.
3) 2,5-Diaminopyrimidine nucleoside triphosphate <=> 2,5-Diamino-6-(5'-triphosphoryl-3',4'-trihydroxy-2'-oxopentyl)-amino-4-oxopyrimidine (R05048, EC 3.5.4.16). Catalysed by GTP cyclohydrolase IA: 103709440, 103710615.
4) 2,5-Diamino-6-(5'-triphosphoryl-3',4'-trihydroxy-2'-oxopentyl)-amino-4-oxopyrimidine <=> 7,8-Dihydroneopterin 3'-triphosphate. 7,8-Dihydroneopterin 3'-triphosphate + H2O <=> 2,5-Diamino-6-(5'-triphosphoryl-3',4'-trihydroxy-2'-oxopentyl)-amino-4-oxopyrimidine (R04639, EC 3.5.4.16). Catalysed by GTP cyclohydrolase IA: 103709440, 103710615.
5) 7,8-Dihydroneopterin 3'-triphosphate <=> Dihydroneopterin phosphate. Reaction R04638. No gene is listed for this step.
6) Dihydroneopterin phosphate <=> 7,8-Dihydroneopterin. Reaction R04621. No gene is listed for this step.
- Alternative to steps 5-6: 7,8-Dihydroneopterin 3'-triphosphate <=> 7,8-Dihydroneopterin. 7,8-Dihydroneopterin 3'-triphosphate + 3 H2O <=> 7,8-Dihydroneopterin + 3 Orthophosphate (R04620, EC 3.1.3.1). Catalysed by alkaline phosphatase D: 103699137.
7) 7,8-Dihydroneopterin <=> 6-(Hydroxymethyl)-7,8-dihydropterin. 7,8-Dihydroneopterin <=> Glycolaldehyde + 6-(Hydroxymethyl)-7,8-dihydropterin (R03504, EC 4.1.2.25). Catalysed by 7,8-dihydroneopterin aldolase/epimerase/oxygenase: 103721450.
8) 6-(Hydroxymethyl)-7,8-dihydropterin <=> 6-Hydroxymethyl-7,8-dihydropterin diphosphate. ATP + 6-(Hydroxymethyl)-7,8-dihydropterin <=> AMP + 6-Hydroxymethyl-7,8-dihydropterin diphosphate (R03503, EC 2.7.6.3). Catalysed by 2-amino-4-hydroxy-6-hydroxymethyldihydropteridine diphosphokinase / dihydropteroate synthase: 103697287.
9) From the product of step 7: 6-(Hydroxymethyl)-7,8-dihydropterin <=> Dihydropteroate. 6-(Hydroxymethyl)-7,8-dihydropterin + 4-Aminobenzoate <=> Dihydropteroate + H2O (R03066, EC 2.5.1.15). Catalysed by 2-amino-4-hydroxy-6-hydroxymethyldihydropteridine diphosphokinase / dihydropteroate synthase: 103697287.
10) From the product of step 8: 6-Hydroxymethyl-7,8-dihydropterin diphosphate <=> Dihydropteroate. 6-Hydroxymethyl-7,8-dihydropterin diphosphate + 4-Aminobenzoate <=> Diphosphate + Dihydropteroate (R03067, EC 2.5.1.15). Catalysed by 2-amino-4-hydroxy-6-hydroxymethyldihydropteridine diphosphokinase / dihydropteroate synthase: 103697287.
11) Dihydropteroate <=> Dihydrofolate. ATP + Dihydropteroate + L-Glutamate <=> ADP + Orthophosphate + Dihydrofolate (R02237, EC 6.3.2.12, 6.3.2.17). Catalysed by folylpolyglutamate synthase: 103714678, DFB (103716769); dihydrofolate synthase: GLA1 (103702943).
12) Dihydrofolate <=> Tetrahydrofolate. Tetrahydrofolate + NAD+ <=> Dihydrofolate + NADH + H+ (R00936, EC 1.5.1.3). Catalysed by dihydrofolate reductase / thymidylate synthase: 103701887, 103704597, 120103784, 120111890. Alternatively: Tetrahydrofolate + NADP+ <=> Dihydrofolate + NADPH + H+ (R00939, EC 1.5.1.3). Catalysed by dihydrofolate reductase / thymidylate synthase: 103701887, 103704597, 120103784, 120111890.

[Reaction sequence 10]
1) beta-D-Glucose 6-phosphate <=> D-Glucono-1,5-lactone 6-phosphate. beta-D-Glucose 6-phosphate + NADP+ <=> D-Glucono-1,5-lactone 6-phosphate + NADPH + H+ (R02736, EC 1.1.1.363, 1.1.1.49). Catalysed by glucose-6-phosphate 1-dehydrogenase: 103695560, 103699013, G6PD4 (103700942), 103707846, 103723314. Alternatively: beta-D-Glucose 6-phosphate + NAD+ <=> D-Glucono-1,5-lactone 6-phosphate + NADH + H+ (R10907, EC 1.1.1.363). Catalysed by glucose-6-phosphate 1-dehydrogenase: 103695560, 103699013, G6PD4, 103707846, 103723314.
2) D-Glucono-1,5-lactone 6-phosphate <=> 6-Phospho-D-gluconate. D-Glucono-1,5-lactone 6-phosphate + H2O <=> 6-Phospho-D-gluconate (R02035, EC 3.1.1.31). Catalysed by 6-phosphogluconolactonase: 103696103, 103697129, 103697284, EMB2024 (103722058), 103723374, 120109039.
3) 6-Phospho-D-gluconate <=> D-Ribulose 5-phosphate. 6-Phospho-D-gluconate + NADP+ <=> D-Ribulose 5-phosphate + CO2 + NADPH + H+ (R01528, EC 1.1.1.44). Catalysed by 6-phosphogluconate dehydrogenase: 103706264, 103717122, 103718335, 103722557. Alternatively: 6-Phospho-D-gluconate + NAD+ <=> D-Ribulose 5-phosphate + CO2 + NADH + H+ (R10221, EC 1.1.1.343). Catalysed by 6-phosphogluconate dehydrogenase: 103706264, 103717122, 103718335, 103722557.
4) D-Ribulose 5-phosphate <=> D-Xylulose 5-phosphate. Reaction R01529 (RPE, 103710577), as in step 13 of reaction sequence 6.
5) From the product of step 3: D-Ribulose 5-phosphate <=> D-Ribose 5-phosphate. Reaction R01056 (EMB3119, 103716826, 103719009, 103719901, 103721353), as in step 12 of reaction sequence 6.
6) D-Ribose 5-phosphate + D-Xylulose 5-phosphate <=> Sedoheptulose 7-phosphate + D-Glyceraldehyde 3-phosphate. Reaction R01641 (103717394, 103719448, 103723776, 120108539), as in step 11 of reaction sequence 6.
7) Sedoheptulose 7-phosphate + D-Glyceraldehyde 3-phosphate <=> D-Erythrose 4-phosphate + D-Fructose 6-phosphate. Reaction R08575 (103696573, 103696994, 103697961, 103698171, 103705163, 103710713, 120111378), as in step 9 of reaction sequence 6.
8) D-Erythrose 4-phosphate + D-Xylulose 5-phosphate <=> D-Fructose 6-phosphate + D-Glyceraldehyde 3-phosphate. Reaction R01067 (103717394, 103719448, 103723776, 120108539), as in step 7 of reaction sequence 6.
9) D-Fructose 6-phosphate <=> alpha-D-Glucose 6-phosphate. alpha-D-Glucose 6-phosphate <=> D-Fructose 6-phosphate (R13199, EC 5.3.1.9). Catalysed by glucose-6-phosphate isomerase: 103702710, PGI1 (103722295).
10) alpha-D-Glucose 6-phosphate <=> beta-D-Glucose 6-phosphate (R02739, EC 5.1.3.15, 5.3.1.9). Catalysed by glucose-6-phosphate 1-epimerase: 103701526, 103707075, 103708356, 103712718; glucose-6-phosphate isomerase: 103702710, PGI1.

[Reaction sequence 11]
1) Pyruvate <=> (S)-2-Acetolactate. (S)-2-Acetolactate + CO2 <=> 2 Pyruvate (R00226, EC 2.2.1.6). Catalysed by acetolactate synthase I/II/III large subunit: CSR1 (103713706); acetolactate synthase I/III small subunit: 103715203.
2) (S)-2-Acetolactate <=> 3-Hydroxy-3-methyl-2-oxobutanoic acid (R05071, EC 1.1.1.86). Catalysed by ketol-acid reductoisomerase: 103695939, 103704393.
3) 3-Hydroxy-3-methyl-2-oxobutanoic acid => (R)-2,3-Dihydroxy-3-methylbutanoate. (R)-2,3-Dihydroxy-3-methylbutanoate + NADP+ <=> 3-Hydroxy-3-methyl-2-oxobutanoic acid + NADPH + H+ (R04440, EC 1.1.1.86). Catalysed by ketol-acid reductoisomerase: 103695939, 103704393.
- Alternative to steps 2-3: (S)-2-Acetolactate => (R)-2,3-Dihydroxy-3-methylbutanoate. (R)-2,3-Dihydroxy-3-methylbutanoate + NADP+ <=> (S)-2-Acetolactate + NADPH + H+ (R04439, EC 1.1.1.86). Catalysed by ketol-acid reductoisomerase: 103695939, 103704393.
4) (R)-2,3-Dihydroxy-3-methylbutanoate <=> 3-Methyl-2-oxobutanoic acid. (R)-2,3-Dihydroxy-3-methylbutanoate <=> 3-Methyl-2-oxobutanoic acid + H2O (R04441, EC 4.2.1.9). Catalysed by dihydroxy-acid dehydratase: 103698595.
5) 3-Methyl-2-oxobutanoic acid <=> L-Valine. L-Valine + 2-Oxoglutarate <=> 3-Methyl-2-oxobutanoic acid + L-Glutamate (R01214, EC 2.6.1.42). Catalysed by branched-chain amino acid aminotransferase: 103704268, 103707528.
6) New starting compound: 2-Oxobutanoate <=> (S)-2-Aceto-2-hydroxybutanoate. Pyruvate + 2-Oxobutanoate <=> (S)-2-Aceto-2-hydroxybutanoate + CO2 (R08648, EC 2.2.1.6). Catalysed by acetolactate synthase I/II/III large subunit: CSR1; acetolactate synthase I/III small subunit: 103715203.
7) (S)-2-Aceto-2-hydroxybutanoate <=> (R)-3-Hydroxy-3-methyl-2-oxopentanoate (R05069, EC 1.1.1.86). Catalysed by ketol-acid reductoisomerase: 103695939, 103704393.
8) (R)-3-Hydroxy-3-methyl-2-oxopentanoate => (R)-2,3-Dihydroxy-3-methylpentanoate. (R)-2,3-Dihydroxy-3-methylpentanoate + NADP+ <=> (R)-3-Hydroxy-3-methyl-2-oxopentanoate + NADPH + H+ (R05068, EC 1.1.1.86). Catalysed by ketol-acid reductoisomerase: 103695939, 103704393.
9) (R)-2,3-Dihydroxy-3-methylpentanoate <=> (S)-3-Methyl-2-oxopentanoic acid. (R)-2,3-Dihydroxy-3-methylpentanoate <=> (S)-3-Methyl-2-oxopentanoic acid + H2O (R05070, EC 4.2.1.9). Catalysed by dihydroxy-acid dehydratase: 103698595.
10) (S)-3-Methyl-2-oxopentanoic acid <=> L-Isoleucine. L-Isoleucine + 2-Oxoglutarate <=> (S)-3-Methyl-2-oxopentanoic acid + L-Glutamate (R02199, EC 2.6.1.42). Catalysed by branched-chain amino acid aminotransferase: 103704268, 103707528.

[Reaction sequence 12]
1) alpha-D-Glucose <=> alpha-D-Glucose 6-phosphate. ATP + alpha-D-Glucose <=> ADP + alpha-D-Glucose 6-phosphate (R01786, EC 2.7.1.1). Catalysed by hexokinase: 103695457, 103698392, 103705431, 103706762, 103711471, 103714679, HXK3 (103719916).
2) alpha-D-Glucose 6-phosphate <=> D-Fructose 6-phosphate. Reaction R13199 (103702710, PGI1), as in step 9 of reaction sequence 10.
3) D-Fructose 6-phosphate <=> D-Fructose 1,6-bisphosphate. ATP + D-Fructose 6-phosphate <=> ADP + D-Fructose 1,6-bisphosphate (R00756, EC 2.7.1.11). Catalysed by 6-phosphofructokinase 1: 103698768, 103698925, 103701533, 103710219, 103711028, 103711210, 103714334, 103716412.
4) D-Fructose 1,6-bisphosphate <=> Glycerone phosphate + D-Glyceraldehyde 3-phosphate. Reaction R01068 (103695602, 103701278, 103702365, 103703210, 103712472, 103714462, 108511071, 120107693, 120107808), as in step 5 of reaction sequence 6.
5) Glycerone phosphate <=> D-Glyceraldehyde 3-phosphate. Reaction R01015 (103703497, 103706349, 103714060, 103716485, 103721989), as in step 4 of reaction sequence 6.
6) D-Glyceraldehyde 3-phosphate <=> 3-Phospho-D-glyceroyl phosphate. Reaction R01061 (103696512, GAPCP-2, 103699110, 103711177, 103714477, 103715181, 103715182, 103721255), as in step 3 of reaction sequence 6. Alternatively: Reaction R01063 (GAPB, 103712351), as in step 3 of reaction sequence 6.
7) 3-Phospho-D-glyceroyl phosphate <=> 3-Phospho-D-glycerate. Reaction R01512 (103696938, 103704546, 103713177, 103718791, 103721309, 120104000), as in step 2 of reaction sequence 6.
8) 3-Phospho-D-glycerate <=> 2-Phospho-D-glycerate. 2-Phospho-D-glycerate <=> 3-Phospho-D-glycerate (R01518, EC 5.4.2.11, 5.4.2.12). Catalysed by 2,3-bisphosphoglycerate-dependent phosphoglycerate mutase: 103707887, 103720318, 120105102; 2,3-bisphosphoglycerate-independent phosphoglycerate mutase: 103705911, 103717874, 103723177; 2,3-bisphosphoglycerate-dependent phosphoglycerate mutase: 103722947, 120106491.
9) 2-Phospho-D-glycerate <=> Phosphoenolpyruvate. 2-Phospho-D-glycerate <=> Phosphoenolpyruvate + H2O (R00658, EC 4.2.1.11). Catalysed by enolase 1/2/3: 103698430, ENO1 (103701678), 103708238, 103713403, ENOC (103713715).
10) Phosphoenolpyruvate <=> Pyruvate. ATP + Pyruvate <=> ADP + Phosphoenolpyruvate (R00200, EC 2.7.1.40). Catalysed by pyruvate kinase: 103696956, 103697737, 103697995, 103701052, 103702963, 103703602, 103704517, PKP3 (103704679), 103704838, 103705348, 103706194, 103706435, 103708366, 103709122, 103709649, 103714797, 103716164, 103716417, 120104943, 120110286.

[Reaction sequence 13 (genes listed for only part of it)]
1) Geranylgeranyl diphosphate <=> Prephytoene diphosphate. 2 Geranylgeranyl diphosphate <=> Diphosphate + Prephytoene diphosphate (R02065, EC 2.5.1.32). Catalysed by 15-cis-phytoene synthase: 103719284, PSY (103723585).
2) Prephytoene diphosphate <=> 15-cis-Phytoene. Prephytoene diphosphate <=> Diphosphate + 15-cis-Phytoene (R04218, EC 2.5.1.32). Catalysed by 15-cis-phytoene synthase: 103719284, PSY.
3) 15-cis-Phytoene <=> 15,9'-dicis-Phytofluene. 15-cis-Phytoene + Plastoquinone <=> 15,9'-dicis-Phytofluene + Plastoquinol (R09653, EC 1.3.5.5). Catalysed by 15-cis-phytoene desaturase: PDS3 (103705191).
4) 15,9'-dicis-Phytofluene <=> 9,15,9'-tricis-zeta-Carotene. 15,9'-dicis-Phytofluene + Plastoquinone <=> 9,15,9'-tricis-zeta-Carotene + Plastoquinol (R09654, EC 1.3.5.5). Catalysed by 15-cis-phytoene desaturase: PDS3.
5) 9,15,9'-tricis-zeta-Carotene <=> 9,9'-dicis-zeta-Carotene (R09655, EC 5.2.1.12). Catalysed by zeta-carotene isomerase: Z-ISO (103722002).
6) 9,9'-dicis-zeta-Carotene <=> 7,9,9'-tricis-Neurosporene. 9,9'-dicis-zeta-Carotene + Quinone <=> 7,9,9'-tricis-Neurosporene + Hydroquinone (R09656, EC 1.3.5.6). Catalysed by zeta-carotene desaturase: ZDS (103723760).
7) 7,9,9'-tricis-Neurosporene <=> 7,9,7',9'-tetracis-Lycopene. 7,9,9'-tricis-Neurosporene + Quinone <=> 7,9,7',9'-tetracis-Lycopene + Hydroquinone (R09658, EC 1.3.5.6). Catalysed by zeta-carotene desaturase: ZDS.
8) 7,9,7',9'-tetracis-Lycopene <=> Lycopene (R07512, EC 5.2.1.13). Catalysed by prolycopene isomerase: CRTISO (103707328).
9) From the product of step 2: 15-cis-Phytoene <=> all-trans-Phytofluene. Reaction R09692. No gene is listed for this step.
10) all-trans-Phytofluene <=> all-trans-zeta-Carotene. all-trans-Phytofluene + Acceptor <=> all-trans-zeta-Carotene + Reduced acceptor (R04787, EC 1.3.5.5). Catalysed by 15-cis-phytoene desaturase: PDS3.
11) all-trans-zeta-Carotene <=> all-trans-Neurosporene. all-trans-zeta-Carotene + Reduced acceptor + Oxygen <=> all-trans-Neurosporene + 2 H2O + Acceptor (R04798, EC 1.3.5.6). Catalysed by zeta-carotene desaturase: ZDS.
12) all-trans-Neurosporene <=> Lycopene. all-trans-Neurosporene + Reduced acceptor + Oxygen <=> Lycopene + Acceptor + 2 H2O (R04800, EC 1.3.5.6). Catalysed by zeta-carotene desaturase: ZDS.

The pathway described above: Metabolic pathways - Phoenix dactylifera (date palm)
KEGG pathway pda01100
